One subsystem of lane122s000606_bin.1.o (franciscozorrilla/soil_auxo), a genome-scale metabolic model of an organism or community that the file does not name: 102 reactions and 27 genes.
The model file names no subsystems; reactions are grouped by the subsystem or pathway that their identifiers have in BiGG, VMH, KEGG or MetaCyc, so a group may be only a fragment of its pathway.

1. 1,2 diacylglycerol transport via flipping (periplasm to cytoplasm, n-C12:0)
   1,2-Diacyl-sn-glycerol (didodecanoyl, n-C12:0) [periplasm] -> 1,2-Diacyl-sn-glycerol (didodecanoyl, n-C12:0) [cytosol]
   MetaNetX MNXR94675

2. 1,2 diacylglycerol transport via flipping (periplasm to cytoplasm, n-C14:0)
   1,2-Diacyl-sn-glycerol (ditetradecanoyl, n-C14:0) [periplasm] -> 1,2-Diacyl-sn-glycerol (ditetradecanoyl, n-C14:0) [cytosol]
   MetaNetX MNXR94676

3. 1,2 diacylglycerol transport via flipping (periplasm to cytoplasm, n-C16:0)
   1,2-Diacyl-sn-glycerol (dihexadecanoyl, n-C16:0) [periplasm] -> 1,2-Diacyl-sn-glycerol (dihexadecanoyl, n-C16:0) [cytosol]
   MetaNetX MNXR94678

4. 1,2 diacylglycerol transport via flipping (periplasm to cytoplasm, n-C16:1)
   1,2-Diacyl-sn-glycerol (dihexadec-9-enoyl, n-C16:1) [periplasm] -> 1,2-Diacyl-sn-glycerol (dihexadec-9-enoyl, n-C16:1) [cytosol]
   MetaNetX MNXR94679

5. 1,2 diacylglycerol transport via flipping (periplasm to cytoplasm, n-C18:0)
   1,2-Diacyl-sn-glycerol (dioctadecanoyl, n-C18:0) [periplasm] -> 1,2-Diacyl-sn-glycerol (dioctadecanoyl, n-C18:0) [cytosol]
   MetaNetX MNXR94680

6. 1,2 diacylglycerol transport via flipping (periplasm to cytoplasm, n-C18:1)
   1,2-Diacyl-sn-glycerol (dioctadec-11-enoyl, n-C18:1) [periplasm] -> 1,2-Diacyl-sn-glycerol (dioctadec-11-enoyl, n-C18:1) [cytosol]
   MetaNetX MNXR94681

7. 2 5 diketo D gluconate transport via proton symport  reversible  periplasm
   2,5-diketo-D-gluconate [periplasm] + H+ [periplasm] -> 2,5-diketo-D-gluconate [cytosol] + H+ [cytosol]

8. 2-Acyl-sn-glycero-3-phosphatidate (n-C14:1) transporter via facilitated diffusion (periplasm)
   2-tetradec-7-enoyl-sn-glycerol 3-phosphate [periplasm] -> 2-tetradec-7-enoyl-sn-glycerol 3-phosphate [cytosol]
   MetaNetX MNXR94745

9. 2-Acyl-sn-glycero-3-phosphatidate (n-C16:1) transporter via facilitated diffusion (periplasm)
   2-hexadec-9-enoyl-sn-glycerol 3-phosphate [periplasm] -> 2-hexadec-9-enoyl-sn-glycerol 3-phosphate [cytosol]
   MetaNetX MNXR94747

10. 2-Acyl-sn-glycero-3-phosphoethanolamine (n-C12:0) transporter via facilitated diffusion (periplasm)
   2-Acyl-sn-glycero-3-phosphoethanolamine (n-C12:0) [periplasm] -> 2-Acyl-sn-glycero-3-phosphoethanolamine (n-C12:0) [cytosol]
   MetaNetX MNXR94750

11. 2-Acyl-sn-glycero-3-phosphoethanolamine (n-C14:0) transporter via facilitated diffusion (periplasm)
   2-Acyl-sn-glycero-3-phosphoethanolamine (n-C14:0) [periplasm] -> 2-Acyl-sn-glycero-3-phosphoethanolamine (n-C14:0) [cytosol]
   MetaNetX MNXR94751

12. 2-Acyl-sn-glycero-3-phosphoethanolamine (n-C14:1) transporter via facilitated diffusion (periplasm)
   2-Acyl-sn-glycero-3-phosphoethanolamine (n-C14:1) [periplasm] -> 2-Acyl-sn-glycero-3-phosphoethanolamine (n-C14:1) [cytosol]
   MetaNetX MNXR94752

13. 2-Acyl-sn-glycero-3-phosphoethanolamine (n-C16:0) transporter via facilitated diffusion (periplasm)
   2-Acyl-sn-glycero-3-phosphoethanolamine (n-C16:0) [periplasm] -> 2-Acyl-sn-glycero-3-phosphoethanolamine (n-C16:0) [cytosol]
   MetaNetX MNXR94753

14. 2-Acyl-sn-glycero-3-phosphoethanolamine (n-C16:1) transporter via facilitated diffusion (periplasm)
   2-Acyl-sn-glycero-3-phosphoethanolamine (n-C16:1) [periplasm] -> 2-Acyl-sn-glycero-3-phosphoethanolamine (n-C16:1) [cytosol]
   MetaNetX MNXR94754

15. 2-Acyl-sn-glycero-3-phosphoethanolamine (n-C18:0) transporter via facilitated diffusion (periplasm)
   2-Acyl-sn-glycero-3-phosphoethanolamine (n-C18:0) [periplasm] -> 2-Acyl-sn-glycero-3-phosphoethanolamine (n-C18:0) [cytosol]
   MetaNetX MNXR94755

16. 2-Acyl-sn-glycero-3-phosphoethanolamine (n-C18:1) transporter via facilitated diffusion (periplasm)
   2-Acyl-sn-glycero-3-phosphoethanolamine (n-C18:1) [periplasm] -> 2-Acyl-sn-glycero-3-phosphoethanolamine (n-C18:1) [cytosol]
   MetaNetX MNXR94756

17. 2-Acyl-sn-glycero-3-phosphoglycerol (n-C12:0) transporter via facilitated diffusion (periplasm)
   2-Acyl-sn-glycero-3-phosphoglycerol (n-C12:0) [periplasm] -> 2-Acyl-sn-glycero-3-phosphoglycerol (n-C12:0) [cytosol]
   MetaNetX MNXR94764

18. 2-Acyl-sn-glycero-3-phosphoglycerol (n-C14:0) transporter via facilitated diffusion (periplasm)
   2-Acyl-sn-glycero-3-phosphoglycerol (n-C14:0) [periplasm] -> 2-Acyl-sn-glycero-3-phosphoglycerol (n-C14:0) [cytosol]
   MetaNetX MNXR94765

19. 2-Acyl-sn-glycero-3-phosphoglycerol (n-C14:1) transporter via facilitated diffusion (periplasm)
   2-Acyl-sn-glycero-3-phosphoglycerol (n-C14:1) [periplasm] -> 2-Acyl-sn-glycero-3-phosphoglycerol (n-C14:1) [cytosol]
   MetaNetX MNXR94766

20. 2-Acyl-sn-glycero-3-phosphoglycerol (n-C16:0) transporter via facilitated diffusion (periplasm)
   2-Acyl-sn-glycero-3-phosphoglycerol (n-C16:0) [periplasm] -> 2-Acyl-sn-glycero-3-phosphoglycerol (n-C16:0) [cytosol]
   MetaNetX MNXR94767

21. 2-Acyl-sn-glycero-3-phosphoglycerol (n-C16:1) transporter via facilitated diffusion (periplasm)
   2-Acyl-sn-glycero-3-phosphoglycerol (n-C16:1) [periplasm] -> 2-Acyl-sn-glycero-3-phosphoglycerol (n-C16:1) [cytosol]
   MetaNetX MNXR94768

22. 2-Acyl-sn-glycero-3-phosphoglycerol (n-C18:0) transporter via facilitated diffusion (periplasm)
   2-Acyl-sn-glycero-3-phosphoglycerol (n-C18:0) [periplasm] -> 2-Acyl-sn-glycero-3-phosphoglycerol (n-C18:0) [cytosol]
   MetaNetX MNXR94769

23. 2-Acyl-sn-glycero-3-phosphoglycerol (n-C18:1) transporter via facilitated diffusion (periplasm)
   2-Acyl-sn-glycero-3-phosphoglycerol (n-C18:1) [periplasm] -> 2-Acyl-sn-glycero-3-phosphoglycerol (n-C18:1) [cytosol]
   MetaNetX MNXR94770

24. 2 ketogluconate transporter
   2-Dehydro-D-gluconate [periplasm] + H+ [periplasm] -> 2-Dehydro-D-gluconate [cytosol] + H+ [cytosol]
   MetaNetX MNXR94790

25. 2-oxobutanoate transport out via proton symport (periplasm)
   2-Oxobutanoate [periplasm] + H+ [periplasm] -> 2-Oxobutanoate [cytosol] + H+ [cytosol]
   MetaNetX MNXR94813

26. 3OXOADPt LPAREN pp RPAREN
   3-Oxoadipate [periplasm] + H+ [periplasm] -> 3-Oxoadipate [cytosol] + H+ [cytosol]
   MetaNetX MNXR94969

27. Na+/Acetate symport (periplasm)
   Acetate [periplasm] + Sodium [periplasm] -> Acetate [cytosol] + Sodium [cytosol]
   MetaNetX MNXR95430

28. D-alanyl-D-alanine (DalaDala) transport via ABC system (periplasm)
   D-Alanyl-D-alanine [periplasm] + ATP [cytosol] + H2O [cytosol] -> ADP [cytosol] + D-Alanyl-D-alanine [cytosol] + H+ [cytosol] + Phosphate [cytosol]
   MetaNetX MNXR95677

29. L-arginine transport via ABC system (periplasm), EC 3.6.3.21
   L-Arginine [periplasm] + ATP [cytosol] + H2O [cytosol] -> ADP [cytosol] + L-Arginine [cytosol] + H+ [cytosol] + Phosphate [cytosol]
   Genes: k141_120256_flag_1_multi_3_0000_len_2343_2
   Rhea 29879, 29880; MetaNetX MNXR95952

30. L-aspartate transport via ABC system (periplasm), EC 3.6.3.21
   L-Aspartate [periplasm] + ATP [cytosol] + H2O [cytosol] -> ADP [cytosol] + L-Aspartate [cytosol] + H+ [cytosol] + Phosphate [cytosol]
   Genes: k141_113993_flag_1_multi_4_0000_len_4937_2
   Rhea 29039, 29040; MetaNetX MNXR96103

31. Benzaldehyde transport in via proton symport (periplasm)
   Benzaldehyde [periplasm] + H+ [periplasm] -> Benzaldehyde [cytosol] + H+ [cytosol]
   MetaNetX MNXR96363

32. Benzoate transport in via proton symport (periplasm)
   Benzoate [periplasm] + H+ [periplasm] -> Benzoate [cytosol] + H+ [cytosol]
   MetaNetX MNXR96371

33. Cadmium (Cd+2) transport out via proton antiport (periplasm)
   Cadmium [cytosol] + H+ [periplasm] + Potassium [periplasm] -> Cadmium [periplasm] + H+ [cytosol] + Potassium [cytosol]
   Genes: (k141_237863_flag_1_multi_1_8519_len_1789_1 and k141_237863_flag_1_multi_1_8519_len_1789_2) or (k141_237863_flag_1_multi_1_8519_len_1789_1 and k141_363999_flag_1_multi_3_0000_len_2206_1 and k141_643235_flag_1_multi_2_0000_len_2693_3)
   MetaNetX MNXR96498

34. L-Cysteinylglycine (Cys-Gly) transport via ABC system (periplasm)
   ATP [cytosol] + Cys Gly [periplasm] + H2O [cytosol] -> ADP [cytosol] + Cys Gly [cytosol] + H+ [cytosol] + Phosphate [cytosol]
   MetaNetX MNXR96656

35. CO2 transporter via diffusion (periplasm)
   CO2 [periplasm] <-> CO2 [cytosol]
   Genes: none (spontaneous)
   MetaNetX MNXR96810

36. Cobalt transport out via proton antiporter (periplasm)
   Co2+ [cytosol] + H+ [periplasm] + Potassium [periplasm] -> Co2+ [periplasm] + H+ [cytosol] + Potassium [cytosol]
   Genes: (k141_237863_flag_1_multi_1_8519_len_1789_1 and k141_237863_flag_1_multi_1_8519_len_1789_2) or (k141_237863_flag_1_multi_1_8519_len_1789_1 and k141_363999_flag_1_multi_3_0000_len_2206_1 and k141_643235_flag_1_multi_2_0000_len_2693_3)
   MetaNetX MNXR96822

37. Chromate transport via ABC system (periplasm)
   ATP [cytosol] + Chromate [periplasm] + H2O [cytosol] -> ADP [cytosol] + Chromate [cytosol] + H+ [cytosol] + Phosphate [cytosol]
   Genes: k141_11075_flag_1_multi_2_0000_len_2248_1 and k141_11075_flag_1_multi_2_0000_len_2248_2 and k141_595899_flag_1_multi_3_0000_len_1792_2
   MetaNetX MNXR96912

38. Copper transport via ABC system (periplasm), EC 3.6.3.4
   ATP [cytosol] + Copper [periplasm] + H2O [cytosol] -> ADP [cytosol] + Copper [cytosol] + H+ [cytosol] + Phosphate [cytosol]
   Genes: k141_113993_flag_1_multi_4_0000_len_4937_2
   Rhea 10376, 10377; MetaNetX MNXR96952

39. Ethanol reversible transport via diffusion (periplasm)
   Ethanol [periplasm] <-> Ethanol [cytosol]
   Genes: none (spontaneous)
   Rhea 35267, 35268; MetaNetX MNXR97980

40. Fatty-acid--CoA ligase (butanoate transport via vectoral Co-A coupling)
   ATP [cytosol] + Butyrate (n-C4:0) [periplasm] + Coenzyme A [cytosol] + H+ [periplasm] -> AMP [cytosol] + Butanoyl-CoA [cytosol] + H+ [cytosol] + Diphosphate [cytosol]
   MetaNetX MNXR99201

41. Fatty-acid--CoA ligase (isovalerate transport via vectoral Co-A coupling)
   3-Methylbutanoic acid [periplasm] + ATP [cytosol] + Coenzyme A [cytosol] + H+ [periplasm] -> AMP [cytosol] + H+ [cytosol] + Isovaleryl-CoA [cytosol] + Diphosphate [cytosol]
   MetaNetX MNXR99202

42. Fatty-acid--CoA ligase (pentanoate / valerate transport via vectoral Co-A coupling)
   ATP [cytosol] + Coenzyme A [cytosol] + H+ [periplasm] + Pentanoate [periplasm] -> AMP [cytosol] + H+ [cytosol] + Diphosphate [cytosol] + Pentanoyl-CoA [cytosol]
   MetaNetX MNXR99203

43. Iron (III) transport via ABC system (GTP) (periplasm)
   Iron (Fe3+) [periplasm] + GTP [cytosol] + H2O [cytosol] -> Iron (Fe3+) [cytosol] + GDP [cytosol] + H+ [cytosol] + Phosphate [cytosol]
   Genes: k141_705019_flag_1_multi_4_0000_len_3249_3
   MetaNetX MNXR99513

44. Enterochelin transport (secretion)
   Enterochelin [cytosol] + H+ [periplasm] -> Enterochelin [periplasm] + H+ [cytosol]
   Rhea 29435, 29436; MetaNetX MNXR99550

45. D-galactose transport via ABC system (periplasm), EC 3.6.3.17
   ATP [cytosol] + D-Galactose [periplasm] + H2O [cytosol] -> ADP [cytosol] + D-Galactose [cytosol] + H+ [cytosol] + Phosphate [cytosol]
   Genes: k141_222172_flag_1_multi_2_0000_len_2166_1
   MetaNetX MNXR100023

46. Glutarate reversible transport via symport  periplasm
   Glutarate [periplasm] + H+ [periplasm] -> Glutarate [cytosol] + H+ [cytosol]

47. L-glutamate transport via ABC system (periplasm), EC 3.6.3.21
   ATP [cytosol] + L-Glutamate [periplasm] + H2O [cytosol] -> ADP [cytosol] + L-Glutamate [cytosol] + H+ [cytosol] + Phosphate [cytosol]
   Genes: k141_113993_flag_1_multi_4_0000_len_4937_2
   Rhea 29035, 29036; MetaNetX MNXR100299

48. Glycerol transport via channel (periplasm)
   Glycerol [cytosol] <-> Glycerol [periplasm]
   Genes: none (spontaneous)
   Rhea 29675, 29676; MetaNetX MNXR100343

49. Glutathione export via ABC system (cytoplasm to periplasm)
   ATP [cytosol] + Reduced glutathione [cytosol] + H2O [cytosol] -> ADP [cytosol] + Reduced glutathione [periplasm] + H+ [cytosol] + Phosphate [cytosol]
   Genes: k141_475418_flag_1_multi_3_0000_len_3848_2
   Rhea 29787, 29788; MetaNetX MNXR100447

50. Guanine transport via diffusion (periplasm)
   Guanine [periplasm] <-> Guanine [cytosol]
   MetaNetX MNXR100465

51. H2O transport via diffusion (periplasm)
   H2O [periplasm] <-> H2O [cytosol]
   Genes: k141_78354_flag_1_multi_3_0000_len_5442_4 (can also be spontaneous)
   Rhea 29667, 29668; MetaNetX MNXR98641

52. Indole transport via proton symport, irreversible (periplasm)
   H+ [periplasm] + Indole [periplasm] -> H+ [cytosol] + Indole [cytosol]
   Genes: k141_464026_flag_1_multi_3_0000_len_2323_2 or (k141_464026_flag_1_multi_3_0000_len_2323_1 and k141_464026_flag_1_multi_3_0000_len_2323_2)
   Rhea 29227, 29228; MetaNetX MNXR100835

53. L-lysine transport via ABC system (periplasm), EC 3.6.3.21
   ATP [cytosol] + H2O [cytosol] + L-Lysine [periplasm] -> ADP [cytosol] + H+ [cytosol] + L-Lysine [cytosol] + Phosphate [cytosol]
   Genes: k141_120256_flag_1_multi_3_0000_len_2343_2
   Rhea 29887, 29888; MetaNetX MNXR101265

54. Methanol reversible transport via diffusion (periplasm)
   Methanol [periplasm] <-> Methanol [cytosol]
   Genes: none (spontaneous)
   Rhea 34871, 34872; MetaNetX MNXR101464

55. Magnesium transport in via proton symport (periplasm)
   H+ [periplasm] + Magnesium [periplasm] -> H+ [cytosol] + Magnesium [cytosol]
   Genes: k141_342040_flag_1_multi_2_0000_len_2728_2
   MetaNetX MNXR101553

56. Methanesulfonate transport via ABC system (periplasm)
   ATP [cytosol] + H2O [cytosol] + Methanesulfonate [periplasm] -> ADP [cytosol] + H+ [cytosol] + Methanesulfonate [cytosol] + Phosphate [cytosol]
   Genes: k141_228722_flag_1_multi_2_0000_len_2223_2
   MetaNetX MNXR101741

57. Nickel transport out via antiport (periplasm)
   H+ [periplasm] + Potassium [periplasm] + Nickel [cytosol] -> H+ [cytosol] + Potassium [cytosol] + Nickel [periplasm]
   Genes: (k141_237863_flag_1_multi_1_8519_len_1789_1 and k141_237863_flag_1_multi_1_8519_len_1789_2) or (k141_237863_flag_1_multi_1_8519_len_1789_1 and k141_363999_flag_1_multi_3_0000_len_2206_1 and k141_643235_flag_1_multi_2_0000_len_2693_3)
   MetaNetX MNXR101957

58. Ornithine transport via ABC system (periplasm), EC 3.6.3.21
   ATP [cytosol] + H2O [cytosol] + Ornithine [periplasm] -> ADP [cytosol] + H+ [cytosol] + Ornithine [cytosol] + Phosphate [cytosol]
   Genes: k141_120256_flag_1_multi_3_0000_len_2343_2
   Rhea 29883, 29884; MetaNetX MNXR102222

59. Phosphatidate transport via ABC system (n-C12:0, periplasm)
   ATP [cytosol] + H2O [cytosol] + 1,2-didodecanoyl-sn-glycerol 3-phosphate [cytosol] -> ADP [cytosol] + H+ [cytosol] + 1,2-didodecanoyl-sn-glycerol 3-phosphate [periplasm] + Phosphate [cytosol]
   Genes: k141_415833_flag_1_multi_3_0000_len_2183_2 or k141_475418_flag_1_multi_3_0000_len_3848_2 or k141_560851_flag_1_multi_3_0000_len_4056_5
   MetaNetX MNXR102304

60. Phosphatidate transport via ABC system (n-C14:0, periplasm)
   ATP [cytosol] + H2O [cytosol] + 1,2-ditetradecanoyl-sn-glycerol 3-phosphate [cytosol] -> ADP [cytosol] + H+ [cytosol] + 1,2-ditetradecanoyl-sn-glycerol 3-phosphate [periplasm] + Phosphate [cytosol]
   Genes: k141_415833_flag_1_multi_3_0000_len_2183_2 or k141_475418_flag_1_multi_3_0000_len_3848_2 or k141_560851_flag_1_multi_3_0000_len_4056_5
   MetaNetX MNXR102305

61. Phosphatidate transport via ABC system (n-C14:1, periplasm)
   ATP [cytosol] + H2O [cytosol] + 1,2-ditetradec-7-enoyl-sn-glycerol 3-phosphate [cytosol] -> ADP [cytosol] + H+ [cytosol] + 1,2-ditetradec-7-enoyl-sn-glycerol 3-phosphate [periplasm] + Phosphate [cytosol]
   Genes: k141_415833_flag_1_multi_3_0000_len_2183_2 or k141_475418_flag_1_multi_3_0000_len_3848_2 or k141_560851_flag_1_multi_3_0000_len_4056_5
   MetaNetX MNXR102306

62. Phosphatidate transport via ABC system (n-C16:0, periplasm)
   ATP [cytosol] + H2O [cytosol] + 1,2-dihexadecanoyl-sn-glycerol 3-phosphate [cytosol] -> ADP [cytosol] + H+ [cytosol] + 1,2-dihexadecanoyl-sn-glycerol 3-phosphate [periplasm] + Phosphate [cytosol]
   Genes: k141_415833_flag_1_multi_3_0000_len_2183_2 or k141_475418_flag_1_multi_3_0000_len_3848_2 or k141_560851_flag_1_multi_3_0000_len_4056_5
   MetaNetX MNXR102307

63. Phosphatidate transport via ABC system (n-C16:1, periplasm)
   ATP [cytosol] + H2O [cytosol] + 1,2-dihexadec-9-enoyl-sn-glycerol 3-phosphate [cytosol] -> ADP [cytosol] + H+ [cytosol] + 1,2-dihexadec-9-enoyl-sn-glycerol 3-phosphate [periplasm] + Phosphate [cytosol]
   Genes: k141_415833_flag_1_multi_3_0000_len_2183_2 or k141_475418_flag_1_multi_3_0000_len_3848_2 or k141_560851_flag_1_multi_3_0000_len_4056_5
   MetaNetX MNXR102308

64. Phosphatidate transport via ABC system (n-C18:0, periplasm)
   ATP [cytosol] + H2O [cytosol] + 1,2-dioctadecanoyl-sn-glycerol 3-phosphate [cytosol] -> ADP [cytosol] + H+ [cytosol] + 1,2-dioctadecanoyl-sn-glycerol 3-phosphate [periplasm] + Phosphate [cytosol]
   Genes: k141_415833_flag_1_multi_3_0000_len_2183_2 or k141_475418_flag_1_multi_3_0000_len_3848_2 or k141_560851_flag_1_multi_3_0000_len_4056_5
   MetaNetX MNXR102309

65. Phosphatidate transport via ABC system (n-C18:1, periplasm)
   ATP [cytosol] + H2O [cytosol] + 1,2-dioctadec-11-enoyl-sn-glycerol 3-phosphate [cytosol] -> ADP [cytosol] + H+ [cytosol] + 1,2-dioctadec-11-enoyl-sn-glycerol 3-phosphate [periplasm] + Phosphate [cytosol]
   Genes: k141_415833_flag_1_multi_3_0000_len_2183_2 or k141_475418_flag_1_multi_3_0000_len_3848_2 or k141_560851_flag_1_multi_3_0000_len_4056_5
   MetaNetX MNXR102310

66. Phosphatidylethanolamine transport via ABC system (n-C12:0, periplasm)
   ATP [cytosol] + H2O [cytosol] + Phosphatidylethanolamine (didodecanoyl, n-C12:0) [cytosol] -> ADP [cytosol] + H+ [cytosol] + Phosphatidylethanolamine (didodecanoyl, n-C12:0) [periplasm] + Phosphate [cytosol]
   Genes: k141_415833_flag_1_multi_3_0000_len_2183_2 or k141_475418_flag_1_multi_3_0000_len_3848_2 or k141_560851_flag_1_multi_3_0000_len_4056_5
   MetaNetX MNXR102441

67. Phosphatidylethanolamine transport via ABC system (n-C14:0, periplasm)
   ATP [cytosol] + H2O [cytosol] + Phosphatidylethanolamine (ditetradecanoyl, n-C14:0) [cytosol] -> ADP [cytosol] + H+ [cytosol] + Phosphatidylethanolamine (ditetradecanoyl, n-C14:0) [periplasm] + Phosphate [cytosol]
   Genes: k141_415833_flag_1_multi_3_0000_len_2183_2 or k141_475418_flag_1_multi_3_0000_len_3848_2 or k141_560851_flag_1_multi_3_0000_len_4056_5
   MetaNetX MNXR102442

68. Phosphatidylethanolamine transport via ABC system (n-C14:1, periplasm)
   ATP [cytosol] + H2O [cytosol] + Phosphatidylethanolamine (ditetradec-7-enoyl, n-C14:1) [cytosol] -> ADP [cytosol] + H+ [cytosol] + Phosphatidylethanolamine (ditetradec-7-enoyl, n-C14:1) [periplasm] + Phosphate [cytosol]
   Genes: k141_415833_flag_1_multi_3_0000_len_2183_2 or k141_475418_flag_1_multi_3_0000_len_3848_2 or k141_560851_flag_1_multi_3_0000_len_4056_5
   MetaNetX MNXR102443

69. Phosphatidylethanolamine transport via ABC system (n-C16:0, periplasm)
   ATP [cytosol] + H2O [cytosol] + Phosphatidylethanolamine (dihexadecanoyl, n-C16:0) [cytosol] -> ADP [cytosol] + H+ [cytosol] + Phosphatidylethanolamine (dihexadecanoyl, n-C16:0) [periplasm] + Phosphate [cytosol]
   Genes: k141_415833_flag_1_multi_3_0000_len_2183_2 or k141_475418_flag_1_multi_3_0000_len_3848_2 or k141_560851_flag_1_multi_3_0000_len_4056_5
   MetaNetX MNXR102444

70. Phosphatidylethanolamine transport via ABC system (n-C16:1, periplasm)
   ATP [cytosol] + H2O [cytosol] + Phosphatidylethanolamine (dihexadec-9enoyl, n-C16:1) [cytosol] -> ADP [cytosol] + H+ [cytosol] + Phosphatidylethanolamine (dihexadec-9enoyl, n-C16:1) [periplasm] + Phosphate [cytosol]
   Genes: k141_415833_flag_1_multi_3_0000_len_2183_2 or k141_475418_flag_1_multi_3_0000_len_3848_2 or k141_560851_flag_1_multi_3_0000_len_4056_5
   MetaNetX MNXR102445

71. Phosphatidylethanolamine transport via ABC system (n-C18:0, periplasm)
   ATP [cytosol] + H2O [cytosol] + Phosphatidylethanolamine (dioctadecanoyl, n-C18:0) [cytosol] -> ADP [cytosol] + H+ [cytosol] + Phosphatidylethanolamine (dioctadecanoyl, n-C18:0) [periplasm] + Phosphate [cytosol]
   Genes: k141_415833_flag_1_multi_3_0000_len_2183_2 or k141_475418_flag_1_multi_3_0000_len_3848_2 or k141_560851_flag_1_multi_3_0000_len_4056_5
   MetaNetX MNXR102450

72. Phosphatidylethanolamine transport via ABC system (n-C18:1, periplasm)
   ATP [cytosol] + H2O [cytosol] + Phosphatidylethanolamine (dioctadec-11-enoyl, n-C18:1) [cytosol] -> ADP [cytosol] + H+ [cytosol] + Phosphatidylethanolamine (dioctadec-11-enoyl, n-C18:1) [periplasm] + Phosphate [cytosol]
   Genes: k141_415833_flag_1_multi_3_0000_len_2183_2 or k141_475418_flag_1_multi_3_0000_len_3848_2 or k141_560851_flag_1_multi_3_0000_len_4056_5
   MetaNetX MNXR102459

73. Phosphatidylglycerol transport via ABC system (n-C12:0, periplasm)
   ATP [cytosol] + H2O [cytosol] + Phosphatidylglycerol (didodecanoyl, n-C12:0) [cytosol] -> ADP [cytosol] + H+ [cytosol] + Phosphatidylglycerol (didodecanoyl, n-C12:0) [periplasm] + Phosphate [cytosol]
   Genes: k141_415833_flag_1_multi_3_0000_len_2183_2 or k141_475418_flag_1_multi_3_0000_len_3848_2 or k141_560851_flag_1_multi_3_0000_len_4056_5
   MetaNetX MNXR102516

74. Phosphatidylglycerol transport via ABC system (n-C14:0, periplasm)
   ATP [cytosol] + H2O [cytosol] + Phosphatidylglycerol (ditetradecanoyl, n-C14:0) [cytosol] -> ADP [cytosol] + H+ [cytosol] + Phosphatidylglycerol (ditetradecanoyl, n-C14:0) [periplasm] + Phosphate [cytosol]
   Genes: k141_415833_flag_1_multi_3_0000_len_2183_2 or k141_475418_flag_1_multi_3_0000_len_3848_2 or k141_560851_flag_1_multi_3_0000_len_4056_5
   MetaNetX MNXR102517

75. Phosphatidylglycerol transport via ABC system (n-C14:1, periplasm)
   ATP [cytosol] + H2O [cytosol] + Phosphatidylglycerol (ditetradec-7-enoyl, n-C14:1) [cytosol] -> ADP [cytosol] + H+ [cytosol] + Phosphatidylglycerol (ditetradec-7-enoyl, n-C14:1) [periplasm] + Phosphate [cytosol]
   Genes: k141_415833_flag_1_multi_3_0000_len_2183_2 or k141_475418_flag_1_multi_3_0000_len_3848_2 or k141_560851_flag_1_multi_3_0000_len_4056_5
   MetaNetX MNXR102518

76. Phosphatidylglycerol transport via ABC system (n-C16:0, periplasm)
   ATP [cytosol] + H2O [cytosol] + Phosphatidylglycerol (dihexadecanoyl, n-C16:0) [cytosol] -> ADP [cytosol] + H+ [cytosol] + Phosphatidylglycerol (dihexadecanoyl, n-C16:0) [periplasm] + Phosphate [cytosol]
   Genes: k141_415833_flag_1_multi_3_0000_len_2183_2 or k141_475418_flag_1_multi_3_0000_len_3848_2 or k141_560851_flag_1_multi_3_0000_len_4056_5
   MetaNetX MNXR102519

77. Phosphatidylglycerol transport via ABC system (n-C16:1, periplasm)
   ATP [cytosol] + H2O [cytosol] + Phosphatidylglycerol (dihexadec-9-enoyl, n-C16:1) [cytosol] -> ADP [cytosol] + H+ [cytosol] + Phosphatidylglycerol (dihexadec-9-enoyl, n-C16:1) [periplasm] + Phosphate [cytosol]
   Genes: k141_415833_flag_1_multi_3_0000_len_2183_2 or k141_475418_flag_1_multi_3_0000_len_3848_2 or k141_560851_flag_1_multi_3_0000_len_4056_5
   MetaNetX MNXR102520

78. Phosphatidylglycerol transport via ABC system (n-C18:0, periplasm)
   ATP [cytosol] + H2O [cytosol] + Phosphatidylglycerol (dioctadecanoyl, n-C18:0) [cytosol] -> ADP [cytosol] + H+ [cytosol] + Phosphatidylglycerol (dioctadecanoyl, n-C18:0) [periplasm] + Phosphate [cytosol]
   Genes: k141_415833_flag_1_multi_3_0000_len_2183_2 or k141_475418_flag_1_multi_3_0000_len_3848_2 or k141_560851_flag_1_multi_3_0000_len_4056_5
   MetaNetX MNXR102521

79. Phosphatidylglycerol transport via ABC system (n-C18:1, periplasm)
   ATP [cytosol] + H2O [cytosol] + Phosphatidylglycerol (dioctadec-11-enoyl, n-C18:1) [cytosol] -> ADP [cytosol] + H+ [cytosol] + Phosphatidylglycerol (dioctadec-11-enoyl, n-C18:1) [periplasm] + Phosphate [cytosol]
   Genes: k141_415833_flag_1_multi_3_0000_len_2183_2 or k141_475418_flag_1_multi_3_0000_len_3848_2 or k141_560851_flag_1_multi_3_0000_len_4056_5
   MetaNetX MNXR102524

80. Phosphatidylglycerophosphate transport via ABC system (n-C12:0, periplasm)
   ATP [cytosol] + H2O [cytosol] + Phosphatidylglycerophosphate (didodecanoyl, n-C12:0) [cytosol] -> ADP [cytosol] + H+ [cytosol] + Phosphatidylglycerophosphate (didodecanoyl, n-C12:0) [periplasm] + Phosphate [cytosol]
   Genes: k141_415833_flag_1_multi_3_0000_len_2183_2 or k141_475418_flag_1_multi_3_0000_len_3848_2 or k141_560851_flag_1_multi_3_0000_len_4056_5
   MetaNetX MNXR102550

81. Phosphatidylglycerophosphate transport via ABC system (n-C14:0, periplasm)
   ATP [cytosol] + H2O [cytosol] + Phosphatidylglycerophosphate (ditetradecanoyl, n-C14:0) [cytosol] -> ADP [cytosol] + H+ [cytosol] + Phosphatidylglycerophosphate (ditetradecanoyl, n-C14:0) [periplasm] + Phosphate [cytosol]
   Genes: k141_415833_flag_1_multi_3_0000_len_2183_2 or k141_475418_flag_1_multi_3_0000_len_3848_2 or k141_560851_flag_1_multi_3_0000_len_4056_5
   MetaNetX MNXR102551

82. Phosphatidylglycerophosphate transport via ABC system (n-C14:1, periplasm)
   ATP [cytosol] + H2O [cytosol] + Phosphatidylglycerophosphate (ditetradec-7-enoyl, n-C14:1) [cytosol] -> ADP [cytosol] + H+ [cytosol] + Phosphatidylglycerophosphate (ditetradec-7-enoyl, n-C14:1) [periplasm] + Phosphate [cytosol]
   Genes: k141_415833_flag_1_multi_3_0000_len_2183_2 or k141_475418_flag_1_multi_3_0000_len_3848_2 or k141_560851_flag_1_multi_3_0000_len_4056_5
   MetaNetX MNXR102552

83. Phosphatidylglycerophosphate transport via ABC system (n-C16:0, periplasm)
   ATP [cytosol] + H2O [cytosol] + Phosphatidylglycerophosphate (dihexadecanoyl, n-C16:0) [cytosol] -> ADP [cytosol] + H+ [cytosol] + Phosphatidylglycerophosphate (dihexadecanoyl, n-C16:0) [periplasm] + Phosphate [cytosol]
   Genes: k141_415833_flag_1_multi_3_0000_len_2183_2 or k141_475418_flag_1_multi_3_0000_len_3848_2 or k141_560851_flag_1_multi_3_0000_len_4056_5
   MetaNetX MNXR102553

84. Phosphatidylglycerophosphate transport via ABC system (n-C16:1, periplasm)
   ATP [cytosol] + H2O [cytosol] + Phosphatidylglycerophosphate (dihexadec-9-enoyl, n-C16:1) [cytosol] -> ADP [cytosol] + H+ [cytosol] + Phosphatidylglycerophosphate (dihexadec-9-enoyl, n-C16:1) [periplasm] + Phosphate [cytosol]
   Genes: k141_415833_flag_1_multi_3_0000_len_2183_2 or k141_475418_flag_1_multi_3_0000_len_3848_2 or k141_560851_flag_1_multi_3_0000_len_4056_5
   MetaNetX MNXR102554

85. Phosphatidylglycerophosphate transport via ABC system (n-C18:0, periplasm)
   ATP [cytosol] + H2O [cytosol] + Phosphatidylglycerophosphate (dioctadecanoyl, n-C18:0) [cytosol] -> ADP [cytosol] + H+ [cytosol] + Phosphatidylglycerophosphate (dioctadecanoyl, n-C18:0) [periplasm] + Phosphate [cytosol]
   Genes: k141_415833_flag_1_multi_3_0000_len_2183_2 or k141_475418_flag_1_multi_3_0000_len_3848_2 or k141_560851_flag_1_multi_3_0000_len_4056_5
   MetaNetX MNXR102555

86. Phosphatidylglycerophosphate transport via ABC system (n-C18:1, periplasm)
   ATP [cytosol] + H2O [cytosol] + Phosphatidylglycerophosphate (dioctadec-11-enoyl, n-C18:1) [cytosol] -> ADP [cytosol] + H+ [cytosol] + Phosphatidylglycerophosphate (dioctadec-11-enoyl, n-C18:1) [periplasm] + Phosphate [cytosol]
   Genes: k141_415833_flag_1_multi_3_0000_len_2183_2 or k141_475418_flag_1_multi_3_0000_len_3848_2 or k141_560851_flag_1_multi_3_0000_len_4056_5
   MetaNetX MNXR102558

87. Protoheme transport via ABC system (periplasm), EC 3.6.3.41
   ATP [cytosol] + H2O [cytosol] + Protoheme [cytosol] -> ADP [cytosol] + H+ [cytosol] + Protoheme [periplasm] + Phosphate [cytosol]
   Genes: (k141_532742_flag_1_multi_3_0000_len_1996_1 and k141_532742_flag_1_multi_3_0000_len_1996_3) or (k141_532742_flag_1_multi_3_0000_len_1996_3 and k141_532742_flag_1_multi_3_0000_len_1996_4)
   Rhea 19261, 19262; MetaNetX MNXR102624

88. Pantothenate sodium symporter (periplasm)
   Sodium [periplasm] + (R)-Pantothenate [periplasm] -> Sodium [cytosol] + (R)-Pantothenate [cytosol]
   Rhea 29927, 29928; MetaNetX MNXR103054

89. Na+/Propionate symporter (periplasm)
   Sodium [periplasm] + Propionate (n-C3:0) [periplasm] -> Sodium [cytosol] + Propionate (n-C3:0) [cytosol]
   MetaNetX MNXR103093

90. Putrescine transport via ABC system (periplasm), EC 3.6.3.31
   ATP [cytosol] + H2O [cytosol] + Putrescine [periplasm] -> ADP [cytosol] + H+ [cytosol] + Phosphate [cytosol] + Putrescine [cytosol]
   Genes: k141_81460_flag_1_multi_1_0000_len_1878_2
   Rhea 29995, 29996; MetaNetX MNXR103338

91. Putrescine transport in via proton symport
   H+ [periplasm] + Putrescine [periplasm] -> H+ [cytosol] + Putrescine [cytosol]
   Genes: k141_180519_flag_1_multi_4_0000_len_5216_3
   Rhea 28891, 28892; MetaNetX MNXR103340

92. Pyruvate transport via sodium symport
   Sodium [periplasm] + Pyruvate [periplasm] -> Sodium [cytosol] + Pyruvate [cytosol]
   MetaNetX MNXR103387

93. D-ribose transport via ABC system (periplasm), EC 3.6.3.17
   ATP [cytosol] + H2O [cytosol] + D-Ribose [periplasm] -> ADP [cytosol] + H+ [cytosol] + Phosphate [cytosol] + D-Ribose [cytosol]
   Genes: k141_222172_flag_1_multi_2_0000_len_2166_1 or k141_531052_flag_1_multi_1_0000_len_1934_2
   Rhea 29903, 29904; MetaNetX MNXR104034

94. Salmochelin S4 transport via ABC system periplasm
   ATP [cytosol] + H2O [cytosol] + Salmochelin-S4 [cytosol] -> ADP [cytosol] + H+ [cytosol] + Phosphate [cytosol] + Salmochelin-S4 [periplasm]
   MetaNetX MNXR104260

95. Sulfite transport via ABC system (periplasm)
   ATP [cytosol] + H2O [cytosol] + Sulfite [periplasm] -> ADP [cytosol] + H+ [cytosol] + Phosphate [cytosol] + Sulfite [cytosol]
   Genes: k141_11075_flag_1_multi_2_0000_len_2248_1 and k141_11075_flag_1_multi_2_0000_len_2248_2 and k141_595899_flag_1_multi_3_0000_len_1792_2
   MetaNetX MNXR104458

96. Toluene transport in via proton symport
   H+ [periplasm] + Toluene [periplasm] -> H+ [cytosol] + Toluene [cytosol]
   MetaNetX MNXR104916

97. Urea transport via facilitate diffusion (periplasm)
   Urea [periplasm] <-> Urea [cytosol]
   Genes: k141_443757_flag_1_multi_3_0000_len_2288_1
   Rhea 32799, 32800; MetaNetX MNXR105156

98. Zinc transport out via antiport (periplasm)
   H+ [periplasm] + Potassium [periplasm] + Zinc [cytosol] -> H+ [cytosol] + Potassium [cytosol] + Zinc [periplasm]
   Genes: (k141_237863_flag_1_multi_1_8519_len_1789_1 and k141_237863_flag_1_multi_1_8519_len_1789_2) or (k141_237863_flag_1_multi_1_8519_len_1789_1 and k141_363999_flag_1_multi_3_0000_len_2206_1 and k141_643235_flag_1_multi_2_0000_len_2693_3)
   MetaNetX MNXR105279

99. Iron (II) transport via ABC system (GTP) (periplasm)
   Fe2+ [periplasm] + GTP [cytosol] + H2O [cytosol] -> Fe2+ [cytosol] + GDP [cytosol] + H+ [cytosol] + Phosphate [cytosol]
   Genes: k141_705019_flag_1_multi_4_0000_len_3249_3
   MetaNetX MNXR99502

100. Iron(II) transport out via antiport (periplasm)
   Fe2+ [cytosol] + H+ [periplasm] + Potassium [periplasm] -> Fe2+ [periplasm] + H+ [cytosol] + Potassium [cytosol]
   Genes: (k141_237863_flag_1_multi_1_8519_len_1789_1 and k141_237863_flag_1_multi_1_8519_len_1789_2) or (k141_237863_flag_1_multi_1_8519_len_1789_1 and k141_363999_flag_1_multi_3_0000_len_2206_1 and k141_643235_flag_1_multi_2_0000_len_2693_3)
   MetaNetX MNXR99507

101. L-methionine transport via ABC system (periplasm)
   ATP [cytosol] + H2O [cytosol] + L-Methionine [periplasm] -> ADP [cytosol] + H+ [cytosol] + L-Methionine [cytosol] + Phosphate [cytosol]
   Genes: k141_702541_flag_1_multi_3_0000_len_5960_4
   Rhea 29779, 29780; MetaNetX MNXR101489

102. L-methionine tranport out via proton antiport (periplasm)
   H+ [periplasm] + L-Methionine [cytosol] -> H+ [cytosol] + L-Methionine [periplasm]

Subsystem: Transport, Inner Membrane